One subsystem of UTEX (1) (iGEM-IISERP/Dry-Lab-2021), a genome-scale metabolic model of an organism or community that the file does not name: 11 reactions and 11 genes.
The model file names no subsystems; reactions are grouped by the subsystem or pathway that their identifiers have in BiGG, VMH, KEGG or MetaCyc, so a group may be only a fragment of its pathway.

1. D-Ribose 1,5-phosphomutase, EC 5.4.2.7
   Ribose 1-phosphate <=> ribose-5-phosphate  (cytoplasm)
   Genes: M744_05710

2. ATP:D-ribose-5-phosphate pyrophosphotransferase, EC 2.7.6.1
   ATP + ribose-5-phosphate <=> AMP + PRPP  (cytoplasm)
   Genes: M744_05815

3. D-Ribose-5-phosphate ketol-isomerase, EC 5.3.1.6
   ribose-5-phosphate <=> D-Ribulose5-phosphate  (cytoplasm)
   Genes: M744_00015

4. D-Ribulose-5-phosphate 3-epimerase, EC 5.1.3.1
   D-Ribulose5-phosphate <=> D-Xylulose5-phosphate  (cytoplasm)
   Genes: M744_13820

5. Sedoheptulose-7-phosphate:D-glyceraldehyde-3-phosphate, EC 2.2.1.1
   Glyceraldehyde3-phosphate + Sedoheptulose7-phosphate <=> ribose-5-phosphate + D-Xylulose5-phosphate  (cytoplasm)
   Genes: M744_00260

6. D-Xylulose 5-phosphate D-glyceraldehyde-3-phosphate-lyase, EC 4.1.2.9
   Phosphate + H+ + D-Xylulose5-phosphate => H2O + Acetylphosphate + Glyceraldehyde3-phosphate  (cytoplasm)
   Genes: M744_05990

7. Sedoheptulose-7-phosphate:D-glyceraldehyde-3-phosphate, EC 2.2.1.2
   Glyceraldehyde3-phosphate + Sedoheptulose7-phosphate <=> D-fructose-6-phosphate + D-Erythrose4-phosphate  (cytoplasm)
   Genes: M744_04815

8. 2-Deoxy-D-ribose-5-phosphate acetaldehyde-lyase, EC 4.1.2.4
   deoxyribose-5-phosphate => Acetaldehyde + Glyceraldehyde3-phosphate  (cytoplasm)
   Genes: M744_11785

9. beta-D-Glucose-6-phosphate:NADP+ 1-oxoreductase, EC 1.1.1.49
   NADP + beta-D-Glucose 6-phosphate => H+ + NADPH + 6-phospho-D-glucono-1-5-lactone  (cytoplasm)
   Genes: M744_04605

10. 6-Phospho-D-glucono-1,5-lactone lactonohydrolase, EC 3.1.1.31
   H2O + 6-phospho-D-glucono-1-5-lactone => H+ + 6-Phospho-D-gluconate  (cytoplasm)
   Genes: M744_00310

11. 6-Phospho-D-gluconate:NADP+ 2-oxidoreductase (decarboxylating), EC 1.1.1.44
   NADP + 6-Phospho-D-gluconate => CO2 + NADPH + D-Ribulose5-phosphate  (cytoplasm)
   Genes: M744_02905

Genes: M744_05815, M744_00015, M744_05710, M744_11785, M744_02905, M744_13820, M744_00260, M744_04815, M744_00310, M744_04605, M744_05990

Subsystem: Pentose phosphate pathway